One subsystem of AGORA2 Escherichia coli P0299483 3, a genome-scale metabolic model of Escherichia coli P0299483 3, version 2.01: 17 reactions and 9 genes.

1. 8-amino-7-oxononanoate synthase, EC 2.3.1.47
   L-alanine + proton + Pimeloyl-CoA <-> 8-Amino-7-oxononanoate + Carbon dioxide + Coenzyme A  (cytosol)

2. adenosylmethionine-8-amino-7-oxononanoate transaminase, EC 2.6.1.62
   8-Amino-7-oxononanoate + S-Adenosyl-L-methionine <-> S-Adenosyl-4-methylthio-2-oxobutanoate + 7,8-Diaminononanoate  (cytosol)
   Genes: 1125650.3.1101.peg

3. dethiobiotin synthase, EC 6.3.3.3
   ATP + Carbon dioxide + 7,8-Diaminononanoate -> ADP + Dethiobiotin + 3 proton + hydrogenphosphate  (cytosol)
   Genes: 1125650.3.1105.peg or 1125650.3.1893.peg

4. Biotin synthase, EC 2.8.1.6
   S-Adenosyl-L-methionine + Dethiobiotin + Sulfur -> Biotin + 5-Deoxyadenosine + proton + L-methionine  (cytosol)
   Genes: 1125650.3.1102.peg

5. Biotin sulfoxide reductase, EC 1.-.-.-
   d-biotin d-sulfoxide + proton + Nicotinamide adenine dinucleotide - reduced -> Biotin + Water + Nicotinamide adenine dinucleotide  (cytosol)
   Genes: ECP02994833_RS04425

6. Biotin sulfoxide reductase, EC 1.-.-.-
   d-biotin d-sulfoxide + proton + Nicotinamide adenine dinucleotide phosphate - reduced -> Biotin + Water + Nicotinamide adenine dinucleotide phosphate  (cytosol)
   Genes: ECP02994833_RS04425

7. biotin-carboxyl-carrier-protein:carbon-dioxide ligase (ADP-forming)
   Holocarboxylase (biotin covalent bound to Lys residue of apoC) + ATP + Bicarbonate -> ADP + Carboxybiotin-carboxyl-carrier protein + proton + hydrogenphosphate  (cytosol)
   Genes: ECP02994833_RS05760 and unknown gene and ECP02994833_RS03390 and ECP02994833_RS05755

8. Malonyl-CoA methyltransferase BioC, EC 2.1.1.197
   S-Adenosyl-L-methionine + Malonyl-CoA -> S-Adenosyl-L-homocysteine + Malonyl-CoA methyl ester  (cytosol)

9. Malonyl-CoA condensation catalyzed by FabH
   proton + Malonyl-[acyl-carrier protein] + Malonyl-CoA methyl ester -> 3-ketoglutaryl-ACP methyl ester + Carbon dioxide + Coenzyme A  (cytosol)

10. 3-ketoacyl-ACP-reductase (FabG)
   3-ketoglutaryl-ACP methyl ester + proton + Nicotinamide adenine dinucleotide phosphate - reduced -> 3-hydroxyglutaryl-ACP methyl ester + Nicotinamide adenine dinucleotide phosphate  (cytosol)

11. 3-hydroxyacyl-ACP-dehydratase (FabZ)
   3-hydroxyglutaryl-ACP methyl ester -> Enoylglutaryl-ACP methyl ester + Water  (cytosol)

12. Enoyl-ACP-reductase (FabI)
   Enoylglutaryl-ACP methyl ester + proton + Nicotinamide adenine dinucleotide phosphate - reduced -> Glutaryl-ACP methyl ester + Nicotinamide adenine dinucleotide phosphate  (cytosol)

13. Glutaryl-ACP condensation catalyzed by FabB or FabF
   Glutaryl-ACP methyl ester + proton + Malonyl-[acyl-carrier protein] -> 3-ketopimeloyl-ACP methyl ester + acyl carrier protein + Carbon dioxide  (cytosol)

14. 3-ketoacyl-ACP-reductase (FabG)
   3-ketopimeloyl-ACP methyl ester + proton + Nicotinamide adenine dinucleotide phosphate - reduced -> 3-hydroxypimeloyl-ACP methyl ester + Nicotinamide adenine dinucleotide phosphate  (cytosol)

15. 3-hydroxyacyl-ACP-dehydratase (FabZ)
   3-hydroxypimeloyl-ACP methyl ester -> Enoylpimeloyl-ACP methyl ester + Water  (cytosol)

16. Enoyl-ACP-reductase (FabI)
   Enoylpimeloyl-ACP methyl ester + proton + Nicotinamide adenine dinucleotide phosphate - reduced -> Nicotinamide adenine dinucleotide phosphate + Pimeloyl-ACP methyl ester  (cytosol)

17. Cleavage of ester from pimeloyl-ACP methyl ester (BioH), EC 3.1.1.85
   Water + Pimeloyl-ACP methyl ester -> proton + methanol + Pimeloyl-ACP  (cytosol)
   Genes: 1125650.3.3880_4.peg

Subsystem: Biotin metabolism